One subsystem of AGORA2 Staphylococcus aureus subsp aureus A017934 97, a genome-scale metabolic model of Staphylococcus aureus subsp aureus A017934 97, version 2.01: 8 reactions and 8 genes.

reaction | equation | compartment | EC | gene rule | PMID
L-alanine dehydrogenase | L-alanine + Water + Nicotinamide adenine dinucleotide → proton + Nicotinamide adenine dinucleotide - reduced + Ammonium + Pyruvate | cytosol | 1.4.1.1 | 585147.3.1044.peg or 585147.3.1311.peg | -
Alanine Racemase | L-alanine ⇌ D-alanine | cytosol | 5.1.1.1 | 585147.3.1620.peg | -
D-alanine--D-alanine ligase (EC 6.3.2.4) | 2 D-alanine + ATP → ADP + D-Alanyl-D-alanine + proton + hydrogenphosphate | cytosol | 6.3.2.4 | - | -
Argininosuccinate Lyase | N(omega)-(L-Arginino)succinate ⇌ L-arginine + Fumarate | cytosol | 4.3.2.1 | 585147.3.1446_25.peg or 585147.3.463_26.peg | -
Argininosuccinate Synthase | L-aspartate + ATP + L-citrulline → AMP + N(omega)-(L-Arginino)succinate + proton + Diphosphate | cytosol | 6.3.4.5 | 585147.3.464_23.peg | -
Asparagine Synthase (Glutamine-Hydrolysing) | L-aspartate + ATP + L-glutamine + Water → AMP + L-asparagine + L-glutamate + proton + Diphosphate | cytosol | 6.3.5.4 | - | -
L-Asparagine Amidohydrolase / Cyanoamino Acid Metabolism / Nitrogen Metabolism Ec:3.5.1.1 Ec:3.5.1.38 | L-asparagine + Water → L-aspartate + Ammonium | cytosol | 3.5.1.38 | 585147.3.1084_15.peg | -
Aspartate Transaminase | 2-Oxoglutarate + L-aspartate ⇌ L-glutamate + Oxaloacetate | cytosol | 2.6.1.1 | 585147.3.1476.peg | -

Genes: 585147.3.1044.peg, 585147.3.1311.peg, 585147.3.1620.peg, 585147.3.1446_25.peg, 585147.3.463_26.peg, 585147.3.464_23.peg, 585147.3.1476.peg, 585147.3.1084_15.peg

Subsystem: Alanine and aspartate metabolism